Pathway: Glyoxylate and dicarboxylate metabolism - Chlamydia trachomatis L2b/Ams2
KEGG pathway ctla00630
Organism: Chlamydia trachomatis L2b/Ams2 (Prokaryotes > Bacteria > Chlamydiota > Chlamydia)
Derived from the reference map by orthology, which does not show that the pathway is active here.
Class: Metabolism > Carbohydrate metabolism

## Reactions
- Glycine => L-Serine. 5,10-Methylenetetrahydrofolate + Glycine + H2O <=> Tetrahydrofolate + L-Serine (R00945, EC 2.1.2.1). Catalysed by glycine hydroxymethyltransferase: L2BAMS2_00450.
- Glycine => Ammonia. Glycine + Tetrahydrofolate + NAD+ <=> 5,10-Methylenetetrahydrofolate + Ammonia + CO2 + NADH + H+ (R01221, EC 1.4.1.27). Catalysed by dihydrolipoyl dehydrogenase: L2BAMS2_00584; glycine cleavage system H protein: L2BAMS2_00287.
- (S)-Malate <=> Oxaloacetate. (S)-Malate + NAD+ <=> Oxaloacetate + NADH + H+ (R00342, EC 1.1.1.37). Catalysed by malate dehydrogenase: L2BAMS2_00389.

## Compounds on the reference map, across all species
Oxygen; CO2; Ammonia; Pyruvate; Acetyl-CoA; L-Glutamate; 2-Oxoglutarate; Hydrogen peroxide; Acetate; Oxaloacetate; Glycine; Succinate; Glyoxylate; L-Aspartate; Formate; L-Glutamine; L-Serine; Succinyl-CoA; Propanoyl-CoA; Glycerone phosphate; Butanoyl-CoA; (S)-Malate; Citrate; Glycolate; Hydroxypyruvate; 3-Phospho-D-glycerate; Oxalate; D-Glycerate; Glycolaldehyde; Isocitrate; Oxalyl-CoA; Acetoacetyl-CoA; cis-Aconitate; meso-Tartaric acid; 2-Phospho-D-glycerate; (S)-Methylmalonyl-CoA; Formyl-CoA; Crotonoyl-CoA; Pentanoyl-CoA; (R,R)-Tartaric acid; Dihydroxyfumarate; 2-Phosphoglycolate; 4-Hydroxy-2-oxoglutarate; 2-Hydroxy-3-oxopropanoate; D-Ribulose 1,5-bisphosphate; (R)-Methylmalonyl-CoA; Ethylene glycol; Mesaconate; 3-Ethylmalate; 3-Oxalomalate; 3-Propylmalate; Formyl phosphate; 2-Hydroxy-3-oxoadipate; 2-Hydroxy-3-oxosuccinate; trans-2,3-Epoxysuccinate; (R)-3-Hydroxybutanoyl-CoA; L-threo-3-Methylaspartate; L-Malyl-CoA; Iminoaspartate; L-erythro-3-Methylmalyl-CoA; 2-Methylfumaryl-CoA; N-Formylderivatives; (2S)-Ethylmalonyl-CoA; (2S)-Methylsuccinyl-CoA; D-erythro-3-Hydroxyaspartate; (2R)-Ethylmalonyl-CoA; D-Ribulose 1-phosphate

## Related pathways
- Glycolysis / Gluconeogenesis; Citrate cycle (TCA cycle); Pentose phosphate pathway; Purine metabolism; Alanine, aspartate and glutamate metabolism; Glycine, serine and threonine metabolism; Cysteine and methionine metabolism; Pyruvate metabolism; Carbon fixation by Calvin cycle
